SRR9275455.asm1 (Gibbons-Lab/2021_microbiome_course_data): Alanine and Aspartate Metabolism
Organism: an organism or community that the file does not name
7 reactions and 12 genes.
The model file names no subsystems; reactions are grouped by the subsystem or pathway that their identifiers have in BiGG, VMH, KEGG or MetaCyc, so a group may be only a fragment of its pathway.

1. Alanine racemase, EC 5.1.1.1
   L-Alanine <-> D-Alanine  (cytosol)
   Genes: k141_17_78 or k141_39_5

2. L-alanine transaminase, EC 2.6.1.2
   2-Oxoglutarate + L-Alanine <-> L-Glutamate + Pyruvate  (cytosol)
   Genes: k141_0_20 or k141_31_78 or k141_56_50 or k141_9_40

3. Aspartate transaminase, EC 2.6.1.1
   2-Oxoglutarate + L-Aspartate <-> L-Glutamate + Oxaloacetate  (cytosol)
   Genes: k141_0_20 or k141_38_54 or k141_56_50 or k141_66_34 or k141_9_40

4. L-asparaginase, EC 3.5.1.1, 3.5.1.38, 3.5.5.4
   L-Asparagine + H2O -> L-Aspartate + Ammonium  (cytosol)
   Genes: k141_39_13 or k141_47_106

5. Asparagine synthase (glutamine-hydrolysing), EC 6.3.5.4
   L-Aspartate + ATP + L-Glutamine + H2O -> AMP + L-Asparagine + L-Glutamate + H+ + Diphosphate  (cytosol)
   Genes: k141_47_106

6. L-aspartate oxidase, EC 1.4.3.16, 1.4.3.2
   L-Aspartate + H2O + O2 -> Hydrogen peroxide + Ammonium + Oxaloacetate  (cytosol)
   Genes: k141_63_126

7. L-aspartase, EC 4.3.1.1
   L-Aspartate -> Fumarate + Ammonium  (cytosol)
   Genes: k141_62_12